# Fatty acid biosynthesis - Kosakonia sp. CCTCC M2018092
KEGG pathway kot00061
Organism: Kosakonia sp. CCTCC M2018092 (Prokaryotes > Bacteria > Enterobacteria > Kosakonia)
Projected from a reference pathway through KEGG orthologs, so not all of it need apply to this organism.
Class: Metabolism > Lipid metabolism

Fatty acid biosynthesis, elongation (module M00083, complete in this genome):
(1) Acetyl-[acyl-carrier protein] + Malonyl-[acyl-carrier protein] => Acetoacetyl-[acp]. Acetyl-[acyl-carrier protein] + Malonyl-[acyl-carrier protein] <=> Acetoacetyl-[acp] + CO2 + Acyl-carrier protein (R04355, EC 2.3.1.179, 2.3.1.41). Catalysed by 3-oxoacyl-[acyl-carrier-protein] synthase I: EH164_06955; 3-oxoacyl-[acyl-carrier-protein] synthase II: fabF (EH164_18025), EH164_21605, EH164_13775.
(2) Acetoacetyl-[acp] <=> (3R)-3-Hydroxybutanoyl-[acyl-carrier protein]. (3R)-3-Hydroxybutanoyl-[acyl-carrier protein] + NADP+ <=> Acetoacetyl-[acp] + NADPH + H+ (R04533, EC 1.1.1.100). Catalysed by 3-oxoacyl-[acyl-carrier protein] reductase: EH164_21595, fabG (EH164_13785), EH164_14285, EH164_08775, EH164_16310.
(3) (3R)-3-Hydroxybutanoyl-[acyl-carrier protein] <=> But-2-enoyl-[acyl-carrier protein]. (3R)-3-Hydroxybutanoyl-[acyl-carrier protein] <=> But-2-enoyl-[acyl-carrier protein] + H2O (R04428, EC 4.2.1.59). Catalysed by 3-hydroxyacyl-[acyl-carrier protein] dehydratase / trans-2-decenoyl-[acyl-carrier protein] isomerase: EH164_14430; 3-hydroxyacyl-[acyl-carrier-protein] dehydratase: EH164_18160.
(4) But-2-enoyl-[acyl-carrier protein] <=> Butyryl-[acp]. Butyryl-[acp] + NAD+ <=> But-2-enoyl-[acyl-carrier protein] + NADH + H+ (R04429, EC 1.3.1.9). Catalysed by enoyl-[acyl-carrier protein] reductase I: fabI (EH164_10845). Alternatively: Butyryl-[acp] + NADP+ <=> But-2-enoyl-[acyl-carrier protein] + NADPH + H+ (R04430, EC 1.3.1.10). Catalysed by enoyl-[acyl-carrier protein] reductase I: fabI.
(5) Butyryl-[acp] + Malonyl-[acyl-carrier protein] => 3-Oxohexanoyl-[acp]. Butyryl-[acp] + Malonyl-[acyl-carrier protein] <=> 3-Oxohexanoyl-[acp] + CO2 + Acyl-carrier protein (R04952, EC 2.3.1.179, 2.3.1.41). Catalysed by 3-oxoacyl-[acyl-carrier-protein] synthase I: EH164_06955; 3-oxoacyl-[acyl-carrier-protein] synthase II: fabF, EH164_21605, EH164_13775.
(6) 3-Oxohexanoyl-[acp] <=> (3R)-3-Hydroxyhexanoyl-[acyl-carrier protein]. (3R)-3-Hydroxyhexanoyl-[acyl-carrier protein] + NADP+ <=> 3-Oxohexanoyl-[acp] + NADPH + H+ (R04953, EC 1.1.1.100). Catalysed by 3-oxoacyl-[acyl-carrier protein] reductase: EH164_21595, fabG, EH164_14285, EH164_08775, EH164_16310.
(7) (3R)-3-Hydroxyhexanoyl-[acyl-carrier protein] <=> trans-Hex-2-enoyl-[acp]. (3R)-3-Hydroxyhexanoyl-[acyl-carrier protein] <=> trans-Hex-2-enoyl-[acp] + H2O (R04954, EC 4.2.1.59). Catalysed by 3-hydroxyacyl-[acyl-carrier protein] dehydratase / trans-2-decenoyl-[acyl-carrier protein] isomerase: EH164_14430; 3-hydroxyacyl-[acyl-carrier-protein] dehydratase: EH164_18160.
(8) trans-Hex-2-enoyl-[acp] <=> Hexanoyl-[acp]. Hexanoyl-[acp] + NAD+ <=> trans-Hex-2-enoyl-[acp] + NADH + H+ (R04955, EC 1.3.1.9). Catalysed by enoyl-[acyl-carrier protein] reductase I: fabI. Alternatively: Hexanoyl-[acp] + NADP+ <=> trans-Hex-2-enoyl-[acp] + NADPH + H+ (R04956, EC 1.3.1.10). Catalysed by enoyl-[acyl-carrier protein] reductase I: fabI.
(9) Hexanoyl-[acp] + Malonyl-[acyl-carrier protein] => 3-Oxooctanoyl-[acp]. Hexanoyl-[acp] + Malonyl-[acyl-carrier protein] <=> 3-Oxooctanoyl-[acp] + CO2 + Acyl-carrier protein (R04957, EC 2.3.1.179, 2.3.1.41). Catalysed by 3-oxoacyl-[acyl-carrier-protein] synthase I: EH164_06955; 3-oxoacyl-[acyl-carrier-protein] synthase II: fabF, EH164_21605, EH164_13775.
(10) 3-Oxooctanoyl-[acp] <=> (3R)-3-Hydroxyoctanoyl-[acyl-carrier protein]. (3R)-3-Hydroxyoctanoyl-[acyl-carrier protein] + NADP+ <=> 3-Oxooctanoyl-[acp] + NADPH + H+ (R04536, EC 1.1.1.100). Catalysed by 3-oxoacyl-[acyl-carrier protein] reductase: EH164_21595, fabG, EH164_14285, EH164_08775, EH164_16310.
(11) (3R)-3-Hydroxyoctanoyl-[acyl-carrier protein] <=> trans-Oct-2-enoyl-[acp]. (3R)-3-Hydroxyoctanoyl-[acyl-carrier protein] <=> trans-Oct-2-enoyl-[acp] + H2O (R04537, EC 4.2.1.59). Catalysed by 3-hydroxyacyl-[acyl-carrier protein] dehydratase / trans-2-decenoyl-[acyl-carrier protein] isomerase: EH164_14430; 3-hydroxyacyl-[acyl-carrier-protein] dehydratase: EH164_18160.
(12) trans-Oct-2-enoyl-[acp] <=> Octanoyl-[acp]. Octanoyl-[acp] + NAD+ <=> trans-Oct-2-enoyl-[acp] + NADH + H+ (R04958, EC 1.3.1.9). Catalysed by enoyl-[acyl-carrier protein] reductase I: fabI. Alternatively: Octanoyl-[acp] + NADP+ <=> trans-Oct-2-enoyl-[acp] + NADPH + H+ (R04959, EC 1.3.1.10). Catalysed by enoyl-[acyl-carrier protein] reductase I: fabI.
(13) Octanoyl-[acp] + Malonyl-[acyl-carrier protein] => 3-Oxodecanoyl-[acp]. Octanoyl-[acp] + Malonyl-[acyl-carrier protein] <=> 3-Oxodecanoyl-[acp] + CO2 + Acyl-carrier protein (R04960, EC 2.3.1.179, 2.3.1.41). Catalysed by 3-oxoacyl-[acyl-carrier-protein] synthase I: EH164_06955; 3-oxoacyl-[acyl-carrier-protein] synthase II: fabF, EH164_21605, EH164_13775.
(14) 3-Oxodecanoyl-[acp] <=> (3R)-3-Hydroxydecanoyl-[acyl-carrier protein]. (3R)-3-Hydroxydecanoyl-[acyl-carrier protein] + NADP+ <=> 3-Oxodecanoyl-[acp] + NADPH (R04534, EC 1.1.1.100). Catalysed by 3-oxoacyl-[acyl-carrier protein] reductase: EH164_21595, fabG, EH164_14285, EH164_08775, EH164_16310.
(15) (3R)-3-Hydroxydecanoyl-[acyl-carrier protein] <=> trans-Dec-2-enoyl-[acp]. (3R)-3-Hydroxydecanoyl-[acyl-carrier protein] <=> trans-Dec-2-enoyl-[acp] + H2O (R04535, EC 4.2.1.59). Catalysed by 3-hydroxyacyl-[acyl-carrier protein] dehydratase / trans-2-decenoyl-[acyl-carrier protein] isomerase: EH164_14430; 3-hydroxyacyl-[acyl-carrier-protein] dehydratase: EH164_18160.
(16) trans-Dec-2-enoyl-[acp] <=> Decanoyl-[acp]. Decanoyl-[acp] + NAD+ <=> trans-Dec-2-enoyl-[acp] + NADH + H+ (R04961, EC 1.3.1.9). Catalysed by enoyl-[acyl-carrier protein] reductase I: fabI. Alternatively: Decanoyl-[acp] + NADP+ <=> trans-Dec-2-enoyl-[acp] + NADPH + H+ (R04962, EC 1.3.1.10). Catalysed by enoyl-[acyl-carrier protein] reductase I: fabI.
(17) Decanoyl-[acp] + Malonyl-[acyl-carrier protein] => 3-Oxododecanoyl-[acp]. Decanoyl-[acp] + Malonyl-[acyl-carrier protein] <=> 3-Oxododecanoyl-[acp] + CO2 + Acyl-carrier protein (R04963, EC 2.3.1.179, 2.3.1.41). Catalysed by 3-oxoacyl-[acyl-carrier-protein] synthase I: EH164_06955; 3-oxoacyl-[acyl-carrier-protein] synthase II: fabF, EH164_21605, EH164_13775.
(18) 3-Oxododecanoyl-[acp] <=> (3R)-3-Hydroxydodecanoyl-[acyl-carrier protein]. (3R)-3-Hydroxydodecanoyl-[acyl-carrier protein] + NADP+ <=> 3-Oxododecanoyl-[acp] + NADPH + H+ (R04964, EC 1.1.1.100). Catalysed by 3-oxoacyl-[acyl-carrier protein] reductase: EH164_21595, fabG, EH164_14285, EH164_08775, EH164_16310.
(19) (3R)-3-Hydroxydodecanoyl-[acyl-carrier protein] <=> trans-Dodec-2-enoyl-[acp]. (3R)-3-Hydroxydodecanoyl-[acyl-carrier protein] <=> trans-Dodec-2-enoyl-[acp] + H2O (R04965, EC 4.2.1.59). Catalysed by 3-hydroxyacyl-[acyl-carrier protein] dehydratase / trans-2-decenoyl-[acyl-carrier protein] isomerase: EH164_14430; 3-hydroxyacyl-[acyl-carrier-protein] dehydratase: EH164_18160.
(20) trans-Dodec-2-enoyl-[acp] <=> Dodecanoyl-[acyl-carrier protein]. Dodecanoyl-[acyl-carrier protein] + NAD+ <=> trans-Dodec-2-enoyl-[acp] + NADH + H+ (R04724, EC 1.3.1.9). Catalysed by enoyl-[acyl-carrier protein] reductase I: fabI. Alternatively: Dodecanoyl-[acyl-carrier protein] + NADP+ <=> trans-Dodec-2-enoyl-[acp] + NADPH + H+ (R04725, EC 1.3.1.10). Catalysed by enoyl-[acyl-carrier protein] reductase I: fabI.
(21) Dodecanoyl-[acyl-carrier protein] + Malonyl-[acyl-carrier protein] => 3-Oxotetradecanoyl-[acp]. Dodecanoyl-[acyl-carrier protein] + Malonyl-[acyl-carrier protein] <=> 3-Oxotetradecanoyl-[acp] + CO2 + Acyl-carrier protein (R04726, EC 2.3.1.179, 2.3.1.41). Catalysed by 3-oxoacyl-[acyl-carrier-protein] synthase I: EH164_06955; 3-oxoacyl-[acyl-carrier-protein] synthase II: fabF, EH164_21605, EH164_13775.
(22) 3-Oxotetradecanoyl-[acp] <=> (3R)-3-Hydroxytetradecanoyl-[acyl-carrier protein]. (3R)-3-Hydroxytetradecanoyl-[acyl-carrier protein] + NADP+ <=> 3-Oxotetradecanoyl-[acp] + NADPH + H+ (R04566, EC 1.1.1.100). Catalysed by 3-oxoacyl-[acyl-carrier protein] reductase: EH164_21595, fabG, EH164_14285, EH164_08775, EH164_16310.
(23) (3R)-3-Hydroxytetradecanoyl-[acyl-carrier protein] <=> trans-Tetradec-2-enoyl-[acp]. (3R)-3-Hydroxytetradecanoyl-[acyl-carrier protein] <=> trans-Tetradec-2-enoyl-[acp] + H2O (R04568, EC 4.2.1.59). Catalysed by 3-hydroxyacyl-[acyl-carrier protein] dehydratase / trans-2-decenoyl-[acyl-carrier protein] isomerase: EH164_14430; 3-hydroxyacyl-[acyl-carrier-protein] dehydratase: EH164_18160.
(24) trans-Tetradec-2-enoyl-[acp] <=> Tetradecanoyl-[acp]. Tetradecanoyl-[acp] + NAD+ <=> trans-Tetradec-2-enoyl-[acp] + NADH + H+ (R04966, EC 1.3.1.9). Catalysed by enoyl-[acyl-carrier protein] reductase I: fabI. Alternatively: Tetradecanoyl-[acp] + NADP+ <=> trans-Tetradec-2-enoyl-[acp] + NADPH + H+ (R04967, EC 1.3.1.10). Catalysed by enoyl-[acyl-carrier protein] reductase I: fabI.
(25) Tetradecanoyl-[acp] + Malonyl-[acyl-carrier protein] => 3-Oxohexadecanoyl-[acp]. Tetradecanoyl-[acp] + Malonyl-[acyl-carrier protein] <=> 3-Oxohexadecanoyl-[acp] + CO2 + Acyl-carrier protein (R04968, EC 2.3.1.179, 2.3.1.41). Catalysed by 3-oxoacyl-[acyl-carrier-protein] synthase I: EH164_06955; 3-oxoacyl-[acyl-carrier-protein] synthase II: fabF, EH164_21605, EH164_13775.
(26) 3-Oxohexadecanoyl-[acp] <=> (3R)-3-Hydroxypalmitoyl-[acyl-carrier protein]. (3R)-3-Hydroxypalmitoyl-[acyl-carrier protein] + NADP+ <=> 3-Oxohexadecanoyl-[acp] + NADPH + H+ (R04543, EC 1.1.1.100). Catalysed by 3-oxoacyl-[acyl-carrier protein] reductase: EH164_21595, fabG, EH164_14285, EH164_08775, EH164_16310.
(27) (3R)-3-Hydroxypalmitoyl-[acyl-carrier protein] <=> trans-Hexadec-2-enoyl-[acp]. (3R)-3-Hydroxypalmitoyl-[acyl-carrier protein] <=> trans-Hexadec-2-enoyl-[acp] + H2O (R04544, EC 4.2.1.59). Catalysed by 3-hydroxyacyl-[acyl-carrier protein] dehydratase / trans-2-decenoyl-[acyl-carrier protein] isomerase: EH164_14430; 3-hydroxyacyl-[acyl-carrier-protein] dehydratase: EH164_18160.
(28) trans-Hexadec-2-enoyl-[acp] <=> Hexadecanoyl-[acp]. Hexadecanoyl-[acp] + NAD+ <=> trans-Hexadec-2-enoyl-[acp] + NADH + H+ (R04969, EC 1.3.1.9). Catalysed by enoyl-[acyl-carrier protein] reductase I: fabI. Alternatively: Hexadecanoyl-[acp] + NADP+ <=> trans-Hexadec-2-enoyl-[acp] + NADPH + H+ (R04970, EC 1.3.1.10). Catalysed by enoyl-[acyl-carrier protein] reductase I: fabI.

Fatty acid biosynthesis, initiation (module M00082, complete in this genome):
(1) Acetyl-CoA <=> Malonyl-CoA. ATP + Acetyl-CoA + HCO3- <=> ADP + Orthophosphate + Malonyl-CoA (R00742, EC 6.4.1.2). Catalysed by acetyl-CoA carboxylase, biotin carboxylase subunit: accC (EH164_02180); acetyl-CoA carboxylase carboxyl transferase subunit alpha: accA (EH164_18135); acetyl-CoA carboxylase carboxyl transferase subunit beta: accD (EH164_06995); acetyl-CoA carboxylase biotin carboxyl carrier protein: EH164_02185.
(2) Malonyl-CoA => Malonyl-[acyl-carrier protein]. Malonyl-CoA + Acyl-carrier protein <=> CoA + Malonyl-[acyl-carrier protein] (R01626, EC 2.3.1.39). Catalysed by [acyl-carrier-protein] S-malonyltransferase: fabD (EH164_13790), EH164_14225.
(3) From the substrate of step 1: Acetyl-CoA => Acetyl-[acyl-carrier protein]. Reaction R01624. No gene is listed for this step.
(4) Acetyl-[acyl-carrier protein] + Malonyl-[acyl-carrier protein] => Acetoacetyl-[acp]. Reaction R04355 (EH164_06955, fabF, EH164_21605, EH164_13775), as in step 1 of module M00083.
- Alternative to steps 3-4: Acetyl-CoA + Malonyl-[acyl-carrier protein] => Acetoacetyl-[acp]. Acetyl-CoA + Malonyl-[acyl-carrier protein] <=> Acetoacetyl-[acp] + CoA + CO2 (R10707, EC 2.3.1.180). Catalysed by 3-oxoacyl-[acyl-carrier-protein] synthase III: EH164_13795.

Further reactions:
- Hexadecanoic acid => Palmitoyl-CoA. ATP + Hexadecanoic acid + CoA <=> AMP + Palmitoyl-CoA + Diphosphate (R01280, EC 6.2.1.3). Catalysed by long-chain-fatty-acid---CoA ligase: fadD (EH164_09705), EH164_08760.
- Acyl-[acyl-carrier protein] + Malonyl-[acyl-carrier protein] => 3-Oxoacyl-[acyl-carrier protein]. Acyl-[acyl-carrier protein] + Malonyl-[acyl-carrier protein] <=> 3-Oxoacyl-[acyl-carrier protein] + CO2 + Acyl-carrier protein (R02768, EC 2.3.1.179, 2.3.1.41). Catalysed by 3-oxoacyl-[acyl-carrier-protein] synthase I: EH164_06955; 3-oxoacyl-[acyl-carrier-protein] synthase II: fabF, EH164_21605, EH164_13775.
- 3-Oxoacyl-[acyl-carrier protein] <=> (3R)-3-Hydroxyacyl-[acyl-carrier protein]. (3R)-3-Hydroxyacyl-[acyl-carrier protein] + NADP+ <=> 3-Oxoacyl-[acyl-carrier protein] + NADPH + H+ (R02767, EC 1.1.1.100). Catalysed by 3-oxoacyl-[acyl-carrier protein] reductase: EH164_21595, fabG, EH164_14285, EH164_08775, EH164_16310.
- (3R)-3-Hydroxyacyl-[acyl-carrier protein] <=> trans-2,3-Dehydroacyl-[acyl-carrier protein]. (3R)-3-Hydroxyacyl-[acyl-carrier protein] <=> trans-2,3-Dehydroacyl-[acyl-carrier protein] + H2O (R10208, EC 4.2.1.59). Catalysed by 3-hydroxyacyl-[acyl-carrier protein] dehydratase / trans-2-decenoyl-[acyl-carrier protein] isomerase: EH164_14430; 3-hydroxyacyl-[acyl-carrier-protein] dehydratase: EH164_18160.
- trans-2,3-Dehydroacyl-[acyl-carrier protein] <=> Acyl-[acyl-carrier protein]. Acyl-[acyl-carrier protein] + NAD+ <=> trans-2,3-Dehydroacyl-[acyl-carrier protein] + NADH + H+ (R01403, EC 1.3.1.9). Catalysed by enoyl-[acyl-carrier protein] reductase I: fabI.
- trans-2,3-Dehydroacyl-[acyl-carrier protein] <=> Acyl-[acyl-carrier protein]. Acyl-[acyl-carrier protein] + NADP+ <=> trans-2,3-Dehydroacyl-[acyl-carrier protein] + NADPH + H+ (R01404, EC 1.3.1.10). Catalysed by enoyl-[acyl-carrier protein] reductase I: fabI.
- Hexadecanoyl-[acp] + Malonyl-[acyl-carrier protein] => 3-Oxostearoyl-[acp]. Hexadecanoyl-[acp] + Malonyl-[acyl-carrier protein] <=> 3-Oxostearoyl-[acp] + Acyl-carrier protein + CO2 (R07762, EC 2.3.1.179, 2.3.1.41). Catalysed by 3-oxoacyl-[acyl-carrier-protein] synthase I: EH164_06955; 3-oxoacyl-[acyl-carrier-protein] synthase II: fabF, EH164_21605, EH164_13775.
- 3-Oxostearoyl-[acp] <=> (3R)-3-Hydroxyoctadecanoyl-[acyl-carrier protein]. 3-Oxostearoyl-[acp] + NADPH + H+ <=> (3R)-3-Hydroxyoctadecanoyl-[acyl-carrier protein] + NADP+ (R07763, EC 1.1.1.100). Catalysed by 3-oxoacyl-[acyl-carrier protein] reductase: EH164_21595, fabG, EH164_14285, EH164_08775, EH164_16310.
- (3R)-3-Hydroxyoctadecanoyl-[acyl-carrier protein] <=> (2E)-Octadecenoyl-[acp]. (3R)-3-Hydroxyoctadecanoyl-[acyl-carrier protein] <=> (2E)-Octadecenoyl-[acp] + H2O (R07764, EC 2.3.1.-, 4.2.1.-). Catalysed by 3-hydroxyacyl-[acyl-carrier-protein] dehydratase: EH164_18160.
- (2E)-Octadecenoyl-[acp] <=> Octadecanoyl-[acyl-carrier protein]. (2E)-Octadecenoyl-[acp] + NADH + H+ <=> Octadecanoyl-[acyl-carrier protein] + NAD+ (R07765, EC 1.3.1.9). Catalysed by enoyl-[acyl-carrier protein] reductase I: fabI.
- trans-Dec-2-enoyl-[acp] <=> cis-Dec-3-enoyl-[acp] (R07639, EC 5.3.3.14). Catalysed by 3-hydroxyacyl-[acyl-carrier protein] dehydratase / trans-2-decenoyl-[acyl-carrier protein] isomerase: EH164_14430.
- Long-chain fatty acid => Long-chain acyl-CoA. ATP + Long-chain fatty acid + CoA <=> AMP + Diphosphate + Long-chain acyl-CoA (R00390, EC 6.2.1.3). Catalysed by long-chain-fatty-acid---CoA ligase: fadD, EH164_08760.

Compounds on the reference map, across all species:
Acetyl-CoA; Malonyl-CoA; Palmitoyl-CoA; Acyl-[acyl-carrier protein]; Acyl-carrier protein; Hexadecanoic acid; Malonate; Long-chain fatty acid; 3-Oxoacyl-[acyl-carrier protein]; trans-2,3-Dehydroacyl-[acyl-carrier protein]; (9Z)-Octadecenoic acid; Oleoyl-[acyl-carrier protein]; Malonyl-[acyl-carrier protein]; (3R)-3-Hydroxyacyl-[acyl-carrier protein]; Octadecanoic acid; Decanoic acid; Dodecanoic acid; Long-chain acyl-CoA; Acetyl-[acyl-carrier protein]; Octadecanoyl-[acyl-carrier protein]; cis-Dec-3-enoyl-[acp]; But-2-enoyl-[acyl-carrier protein]; (3R)-3-Hydroxybutanoyl-[acyl-carrier protein]; (3R)-3-Hydroxydecanoyl-[acyl-carrier protein]; (3R)-3-Hydroxyoctanoyl-[acyl-carrier protein]; (3R)-3-Hydroxypalmitoyl-[acyl-carrier protein]; (3R)-3-Hydroxytetradecanoyl-[acyl-carrier protein]; Dodecanoyl-[acyl-carrier protein]; Acetoacetyl-[acp]; Butyryl-[acp]; 3-Oxohexanoyl-[acp]; (3R)-3-Hydroxyhexanoyl-[acyl-carrier protein]; trans-Hex-2-enoyl-[acp]; Hexanoyl-[acp]; 3-Oxooctanoyl-[acp]; trans-Oct-2-enoyl-[acp]; Octanoyl-[acp]; 3-Oxodecanoyl-[acp]; trans-Dec-2-enoyl-[acp]; Decanoyl-[acp]; 3-Oxododecanoyl-[acp]; (3R)-3-Hydroxydodecanoyl-[acyl-carrier protein]; trans-Dodec-2-enoyl-[acp]; 3-Oxotetradecanoyl-[acp]; trans-Tetradec-2-enoyl-[acp]; Tetradecanoyl-[acp]; 3-Oxohexadecanoyl-[acp]; trans-Hexadec-2-enoyl-[acp]; Hexadecanoyl-[acp]; Octanoic acid; Tetradecanoic acid; (9Z)-Hexadecenoic acid; 3-Oxostearoyl-[acp]; (3R)-3-Hydroxyoctadecanoyl-[acyl-carrier protein]; (2E)-Octadecenoyl-[acp]; Hexadecenoyl-[acyl-carrier protein]; Long-chain acyl-[acyl-carrier protein]; n-7 Unsaturated acyl-[acyl-carrier protein]

Modules complete in this genome:
- beta-Oxidation, acyl-CoA synthesis (M00086)
- Fatty acid biosynthesis, initiation (M00082)
- Fatty acid biosynthesis, elongation (M00083)

Related pathways:
- Citrate cycle (TCA cycle); Fatty acid degradation; beta-Alanine metabolism; Glycerolipid metabolism; Glycerophospholipid metabolism; Pyruvate metabolism; Lipoic acid metabolism
